A KEGG organism pathway
Organism: Streptococcus pyogenes M1 476 (serotype M1) (Prokaryotes > Bacteria > Bacilli > Streptococcus)
Derived from the reference map by orthology, which does not show that the pathway is active here.
Only part of this genome's gene assignments is listed here.

Reaction sequence 1 (genes listed for only part of it):
(1) GTP => Formamidopyrimidine nucleoside triphosphate. GTP + H2O <=> Formamidopyrimidine nucleoside triphosphate (R00428, EC 3.5.4.16). Catalysed by GTP cyclohydrolase IA: folE (M1GAS476_0877).
(2) Formamidopyrimidine nucleoside triphosphate => 2,5-Diaminopyrimidine nucleoside triphosphate. Formamidopyrimidine nucleoside triphosphate + H2O <=> 2,5-Diaminopyrimidine nucleoside triphosphate + Formate (R05046, EC 3.5.4.16). Catalysed by GTP cyclohydrolase IA: folE.
(3) 2,5-Diaminopyrimidine nucleoside triphosphate <=> 2,5-Diamino-6-(5'-triphosphoryl-3',4'-trihydroxy-2'-oxopentyl)-amino-4-oxopyrimidine (R05048, EC 3.5.4.16). Catalysed by GTP cyclohydrolase IA: folE.
(4) 2,5-Diamino-6-(5'-triphosphoryl-3',4'-trihydroxy-2'-oxopentyl)-amino-4-oxopyrimidine => 7,8-Dihydroneopterin 3'-triphosphate. 7,8-Dihydroneopterin 3'-triphosphate + H2O <=> 2,5-Diamino-6-(5'-triphosphoryl-3',4'-trihydroxy-2'-oxopentyl)-amino-4-oxopyrimidine (R04639, EC 3.5.4.16). Catalysed by GTP cyclohydrolase IA: folE.
(5) 7,8-Dihydroneopterin 3'-triphosphate => Dihydroneopterin phosphate. Reaction R04638.
(6) Dihydroneopterin phosphate => 7,8-Dihydroneopterin. Reaction R04621.
(7) 7,8-Dihydroneopterin => 6-(Hydroxymethyl)-7,8-dihydropterin. 7,8-Dihydroneopterin <=> Glycolaldehyde + 6-(Hydroxymethyl)-7,8-dihydropterin (R03504, EC 4.1.2.25). Catalysed by 7,8-dihydroneopterin aldolase/epimerase/oxygenase: folQ (M1GAS476_0879).
(8) 6-(Hydroxymethyl)-7,8-dihydropterin => 6-Hydroxymethyl-7,8-dihydropterin diphosphate. ATP + 6-(Hydroxymethyl)-7,8-dihydropterin <=> AMP + 6-Hydroxymethyl-7,8-dihydropterin diphosphate (R03503, EC 2.7.6.3). Catalysed by 2-amino-4-hydroxy-6-hydroxymethyldihydropteridine diphosphokinase: folK (M1GAS476_0880).
(9) From the product of step 7: 6-(Hydroxymethyl)-7,8-dihydropterin => Dihydropteroate. 6-(Hydroxymethyl)-7,8-dihydropterin + 4-Aminobenzoate <=> Dihydropteroate + H2O (R03066, EC 2.5.1.15). Catalysed by dihydropteroate synthase: folP (M1GAS476_0878).
(10) From the product of step 8: 6-Hydroxymethyl-7,8-dihydropterin diphosphate => Dihydropteroate. 6-Hydroxymethyl-7,8-dihydropterin diphosphate + 4-Aminobenzoate <=> Diphosphate + Dihydropteroate (R03067, EC 2.5.1.15). Catalysed by dihydropteroate synthase: folP.
(11) Dihydropteroate => Dihydrofolate. ATP + Dihydropteroate + L-Glutamate <=> ADP + Orthophosphate + Dihydrofolate (R02237, EC 6.3.2.12, 6.3.2.17). Catalysed by dihydrofolate synthase / folylpolyglutamate synthase: folC.2 (M1GAS476_0687), folC.1 (M1GAS476_0875).
(12) Dihydrofolate <=> Tetrahydrofolate. Tetrahydrofolate + NAD+ <=> Dihydrofolate + NADH + H+ (R00936, EC 1.5.1.3). Catalysed by dihydrofolate reductase: dyr (M1GAS476_0749). Alternatively: Tetrahydrofolate + NADP+ <=> Dihydrofolate + NADPH + H+ (R00939, EC 1.5.1.3). Catalysed by dihydrofolate reductase: dyr.

Further reactions:
7,8-Dihydroneopterin => 7,8-Dihydroxanthopterin. 7,8-Dihydroneopterin + Oxygen <=> 7,8-Dihydroxanthopterin + Formate + Glycolaldehyde (R11037, EC 1.13.11.81). Catalysed by 7,8-dihydroneopterin aldolase/epimerase/oxygenase: folQ.
7,8-Dihydroneopterin <=> 7,8-Dihydromonapterin (R11073, EC 5.1.99.8). Catalysed by 7,8-dihydroneopterin aldolase/epimerase/oxygenase: folQ.
Dihydrofolate <=> Folate. Dihydrofolate + NAD+ <=> Folate + NADH + H+ (R02235, EC 1.5.1.3). Catalysed by dihydrofolate reductase: dyr.
Folate => Tetrahydrofolate. Tetrahydrofolate + 2 NAD+ <=> Folate + 2 NADH + 2 H+ (R00937, EC 1.5.1.3). Catalysed by dihydrofolate reductase: dyr.
Tetrahydrofolate <=> THF-L-glutamate. ATP + Tetrahydrofolate + L-Glutamate <=> ADP + Orthophosphate + THF-L-glutamate (R00942, EC 6.3.2.17). Catalysed by dihydrofolate synthase / folylpolyglutamate synthase: folC.2, folC.1.
Folate => Tetrahydrofolate. Tetrahydrofolate + 2 NADP+ <=> Folate + 2 NADPH + 2 H+ (R00940, EC 1.5.1.3). Catalysed by dihydrofolate reductase: dyr.
Dihydrofolate <=> Folate. Dihydrofolate + NADP+ <=> Folate + NADPH + H+ (R02236, EC 1.5.1.3). Catalysed by dihydrofolate reductase: dyr.
7,8-Dihydrobiopterin => Tetrahydrobiopterin. Tetrahydrobiopterin + NADP+ <=> 7,8-Dihydrobiopterin + NADPH + H+ (R11765, EC 1.5.1.3). Catalysed by dihydrofolate reductase: dyr.
Chorismate => 4-Amino-4-deoxychorismate. Chorismate + L-Glutamine <=> 4-Amino-4-deoxychorismate + L-Glutamate (R01716, EC 2.6.1.85). Catalysed by para-aminobenzoate synthetase / 4-amino-4-deoxychorismate lyase: M1GAS476_0241.
4-Amino-4-deoxychorismate => 4-Aminobenzoate. 4-Amino-4-deoxychorismate <=> 4-Aminobenzoate + Pyruvate (R05553, EC 4.1.3.38). Catalysed by para-aminobenzoate synthetase / 4-amino-4-deoxychorismate lyase: M1GAS476_0241.
THF-polyglutamate <=> THF-polyglutamate. ATP + THF-polyglutamate(n) + L-Glutamate <=> ADP + Orthophosphate + THF-polyglutamate(n+1) (R04241, EC 6.3.2.17). Catalysed by dihydrofolate synthase / folylpolyglutamate synthase: folC.2, folC.1.

Name of this pathway: Folate biosynthesis - Streptococcus pyogenes M1 476 (serotype M1)
KEGG pathway spym00790
Class: Metabolism > Metabolism of cofactors and vitamins
